Biosynthesis of various plant secondary metabolites - Pseudomonas syringae CC1557
KEGG pathway psyr00999
Organism: Pseudomonas syringae CC1557 (Prokaryotes > Bacteria > other Gammaproteobacteria > Pseudomonas)
Projected from a reference pathway through KEGG orthologs, so not all of it need apply to this organism.
Class: Metabolism > Biosynthesis of other secondary metabolites

## Reactions
L-Methionine => S-Adenosyl-L-methionine. Orthophosphate + Diphosphate + S-Adenosyl-L-methionine <=> ATP + L-Methionine + H2O (R00177, EC 2.5.1.6). Catalysed by S-adenosylmethionine synthetase: N018_01495.
cis-beta-D-Glucosyl-2-hydroxycinnamate => cis-2-Hydroxycinnamate. cis-beta-D-Glucosyl-2-hydroxycinnamate + H2O <=> cis-2-Hydroxycinnamate + D-Glucose (R04998, EC 3.2.1.21). Catalysed by beta-glucosidase: N018_17370, N018_05185, N018_11360, N018_15835.
3-Dehydroshikimate => 3,5-Dehydroshikimate. 3-Dehydroshikimate + NADP+ <=> 3,5-Dehydroshikimate + NADPH + H+ (R12885, EC 1.1.1.25). Catalysed by shikimate dehydrogenase: aroE (N018_00110), N018_15215, N018_09990.
